peptidoglycan maturation (meso-diaminopimelate containing) in Pseudomonas putida KT2440
Subsystem of RA8 (SystemsBioinformatics/pub-data), a genome-scale metabolic model of Pseudomonas putida KT2440. It holds 5 reactions and 4 genes.

1. peptidoglycan D,D-carboxypeptidase;peptidoglycan D, D carboxypeptidase;D-alanyl-D-alanine carboxypeptidase;murein DD-carboxypeptidase (RXN-16649), EC 3.4.16.4
   CPD-17927 + H2O → CPD-17926 + D-alanine  (system)
   Genes: PP_1325 or PP_4683 or PP_5084

2. L,D carboxypeptidase;L, D carboxypeptidase;L,D-carboxypeptidase (RXN-16664), EC 3.4.17.13
   CPD-17926 + H2O → a nascent peptidoglycan with (L-alanyl-gamma-D-glutamyl-meso-2,6-diaminopimelate) tripeptide + D-alanine  (system)
   Genes: PP_2320

3. murein transpeptidase (RXN-16665)
   CPD-17926 + glycine → a nascent peptidoglycan with (L-alanyl-gamma-D-glutamyl-meso-2,6-diaminopimeloyl-glycine) tetrapeptide + D-alanine  (system)
   Genes: PP_2320

4. L,D transpeptidase (RXN-16660)
   CPD-17926 + CPD-17931 → a nascent peptidoglycan with L,D cross links (meso-diaminopimelate containing) + D-alanine  (system)
   Genes: PP_2320

5. peptidoglycan D,D transpeptidase;peptidoglycan D,D-transpeptidase (RXN-16659), EC 3.4.16.4
   CPD-17927 + CPD-17931 → a nascent peptidoglycan with D,D cross-links (meso-diaminopimelate containing) + D-alanine  (system)
   Genes: PP_1325 or PP_4683 or PP_5084